Pathway: Phenylalanine, tyrosine and tryptophan biosynthesis - Microbacterium sp. Nx66
KEGG pathway minx00400
Organism: Microbacterium sp. Nx66 (Prokaryotes > Bacteria > Actinomycetota > Microbacterium)
Genes are placed on KEGG's reference pathway by orthology. The organism may not use every step.
Only part of this genome's gene assignments is listed here.
Class: Metabolism > Amino acid metabolism

## Shikimate pathway, phosphoenolpyruvate + erythrose-4P => chorismate (module M00022, complete in this genome)
(1) Phosphoenolpyruvate + D-Erythrose 4-phosphate => 2-Dehydro-3-deoxy-D-arabino-heptonate 7-phosphate. Phosphoenolpyruvate + D-Erythrose 4-phosphate + H2O <=> 2-Dehydro-3-deoxy-D-arabino-heptonate 7-phosphate + Orthophosphate (R01826, EC 2.5.1.54). Catalysed by 3-deoxy-7-phosphoheptulonate synthase: aroH (MICNX66_2124).
(2) 2-Dehydro-3-deoxy-D-arabino-heptonate 7-phosphate => 3-Dehydroquinate. 2-Dehydro-3-deoxy-D-arabino-heptonate 7-phosphate <=> 3-Dehydroquinate + Orthophosphate (R03083, EC 4.2.3.4). Catalysed by 3-dehydroquinate synthase: aroB (MICNX66_1753).
(3) 3-Dehydroquinate <=> 3-Dehydroshikimate. 3-Dehydroquinate <=> 3-Dehydroshikimate + H2O (R03084, EC 4.2.1.10). Catalysed by 3-dehydroquinate dehydratase II: yqhS (MICNX66_1751).
(4) 3-Dehydroshikimate <=> Shikimate. Reaction R02413.
(5) Shikimate => Shikimate 3-phosphate. ATP + Shikimate <=> ADP + Shikimate 3-phosphate (R02412, EC 2.7.1.71). Catalysed by shikimate kinase: aroK (MICNX66_1754).
(6) Shikimate 3-phosphate <=> 5-O-(1-Carboxyvinyl)-3-phosphoshikimate. Phosphoenolpyruvate + Shikimate 3-phosphate <=> Orthophosphate + 5-O-(1-Carboxyvinyl)-3-phosphoshikimate (R03460, EC 2.5.1.19). Catalysed by 3-phosphoshikimate 1-carboxyvinyltransferase: aroA (MICNX66_1284).
(7) 5-O-(1-Carboxyvinyl)-3-phosphoshikimate => Chorismate. 5-O-(1-Carboxyvinyl)-3-phosphoshikimate <=> Chorismate + Orthophosphate (R01714, EC 4.2.3.5). Catalysed by chorismate synthase: aroF (MICNX66_1755).

## Further reactions
Indoleglycerol phosphate <=> L-Tryptophan. L-Serine + Indoleglycerol phosphate <=> L-Tryptophan + D-Glyceraldehyde 3-phosphate + H2O (R02722, EC 4.2.1.20). Catalysed by tryptophan synthase alpha chain: trpA (MICNX66_1723).
Prephenate => Phenylpyruvate. Prephenate <=> Phenylpyruvate + H2O + CO2 (R01373, EC 4.2.1.51). Catalysed by prephenate dehydratase: pheA (MICNX66_3024).
Phenylpyruvate <=> L-Phenylalanine. L-Phenylalanine + 2-Oxoglutarate <=> Phenylpyruvate + L-Glutamate (R00694, EC 2.6.1.1, 2.6.1.9). Catalysed by aspartate aminotransferase: aspC (MICNX66_2700); histidinol-phosphate aminotransferase: hisC (MICNX66_2232), pat (MICNX66_2378), pat (MICNX66_3344).
3-(4-Hydroxyphenyl)pyruvate <=> L-Tyrosine. L-Tyrosine + 2-Oxoglutarate <=> 3-(4-Hydroxyphenyl)pyruvate + L-Glutamate (R00734, EC 2.6.1.1, 2.6.1.9). Catalysed by aspartate aminotransferase: aspC; histidinol-phosphate aminotransferase: hisC, pat.
L-Arogenate => L-Phenylalanine. L-Arogenate <=> L-Phenylalanine + H2O + CO2 (R00691, EC 4.2.1.51). Catalysed by prephenate dehydratase: pheA.
Indoleglycerol phosphate <=> Indole. Indoleglycerol phosphate <=> Indole + D-Glyceraldehyde 3-phosphate (R02340, EC 4.2.1.20). Catalysed by tryptophan synthase alpha chain: trpA.
Indole => L-Tryptophan. L-Serine + Indole <=> L-Tryptophan + H2O (R00674, EC 4.2.1.20). Catalysed by tryptophan synthase alpha chain: trpA.

## Modules complete in this genome
Shikimate pathway, phosphoenolpyruvate + erythrose-4P => chorismate (M00022)
